Pentose phosphate pathway in Pseudescherichia vulneris
Subsystem of 566.7 (emmamglass/ProbioticsAndWomensHealth), a genome-scale metabolic model of Pseudescherichia vulneris. It holds 25 reactions and 44 genes.
The model file names no subsystems; reactions are grouped by the subsystem or pathway that their identifiers have in BiGG, VMH, KEGG or MetaCyc, so a group may be only a fragment of its pathway.
The model names genes by KEGG entries, such as eae:EAE_10590. These are probably homologs, not this organism's own genes.

reaction | equation | compartment | EC | gene rule | PMID
Phosphoglucomutase | Ribose 1-phosphate <=> alpha-D-Ribose 5-phosphate | cytosol | 5.4.2.2, 5.4.2.7 | eae:EAE_10590 or salx:SALLE_v1c03860 or laz:A8A57_06395 | -
Transketolase | D-Xylulose5-phosphate + alpha-D-Ribose 5-phosphate <=> Sedoheptulose7-phosphate + Glyceraldehyde3-phosphate | cytosol | 2.2.1.1 | kot:EH164_03545 or kin:AB182_06240 or serm:CLM71_19870 or mint:C7M51_01915 | -
2-Dehydro-3-Deoxy-D-Gluconate-6-Phosphate D-Glyceraldehyde-3-Phosphate-Lyase | 2-Keto-3-deoxy-6-phosphogluconate <=> Pyruvate + Glyceraldehyde3-phosphate | cytosol | 4.1.2.-, 4.1.2.14 | eas:Entas_2557 | -
2-Deoxy-D-Ribose-5-Phosphate Acetaldehyde-Lyase (D-Glyceraldehyde-3-Phosphate-Forming) | deoxyribose-5-phosphate <=> Acetaldehyde + Glyceraldehyde3-phosphate | cytosol | 4.1.2.4 | eclx:LI66_03225 or tid:Thein_0176 | -
D-Fructose 6-phosphate:D-glyceraldehyde-3-phosphate glycolaldehyde transferase | D-Xylulose5-phosphate + D-Erythrose4-phosphate <=> Glyceraldehyde3-phosphate + 6-O-phosphonato-beta-D-fructofuranose | cytosol | 2.2.1.1 | kot:EH164_03545 or kin:AB182_06240 or serm:CLM71_19870 or mint:C7M51_01915 | -
Transaldolase | Glyceraldehyde3-phosphate + Sedoheptulose7-phosphate <=> D-fructose-6-phosphate + D-Erythrose4-phosphate | cytosol | 2.2.1.2 | cpot:FOB25_07595 or kco:BWI95_21945 or lgz:NCTC10812_02746 | -
2-Deoxy-D-ribose 1-phosphate 1,5-phosphomutase | deoxyribose-1-phosphate <=> deoxyribose-5-phosphate | cytosol | 5.4.2.7 | eae:EAE_10590 | -
Deoxyribokinase | ADP + H+ + deoxyribose-5-phosphate <=> Thyminose + ATP | cytosol | 2.7.1.15 | dzc:W909_18640 or mbj:KQ51_01759 or klw:DA718_23965 or lne:FZC33_09500 or lei:C2U54_04645 | -
Ribokinase | D-Ribose + ATP <=> ADP + H+ + ribose-5-phosphate | cytosol | 2.7.1.15 | dzc:W909_18640 or mbj:KQ51_01759 or klw:DA718_23965 or lne:FZC33_09500 or lei:C2U54_04645 | -
5-phosphoribose isomerase | ribose-5-phosphate <=> D-Ribulose5-phosphate | cytosol | 5.3.1.6 | ecli:ECNIH5_17785 or sde:Sde_0612 or pcay:FRD00_24375 or hor:Hore_17930 | -
Erythrose-4-Phosphate Epimerase | D-Ribulose5-phosphate <=> D-Xylulose5-phosphate | cytosol | 5.1.3.1 | kmi:VW41_21985 | -
D-Xylulose 5-Phosphate D-Glyceraldehyde-3-Phosphate-Lyase (Adding Phosphate; Acetyl-Phosphate-Forming) | Phosphate + D-Xylulose5-phosphate => H2O + Glyceraldehyde3-phosphate + Acetylphosphate | cytosol | 4.1.2.22, 4.1.2.9 | mint:C7M51_03694 | -
Phosphogluconate Dehydrogenase (Decarboxylating) | NADP + 6-Phospho-D-gluconate <=> NADPH + CO2 + D-Ribulose5-phosphate | cytosol | 1.1.1.351, 1.1.1.44 | eko:EKO11_1765 or mkr:MKOR_00050 | -
5-phosphoribose pyrophosphorylase | ATP + ribose-5-phosphate <=> AMP + H+ + PRPP | cytosol | 2.7.6.1 | ent:Ent638_2341 | -
D-glucose:ubiquinone oxidoreductase | Q + ALPHA-D-GLUCOSE <=> Gluconolactone + QH2 | cytosol | 1.1.5.2 | hma:pNG7073 or kot:EH164_18395 or epe:CI789_04530 or lei:C2U54_12855 | -
beta-D-Glucose:NADP+ 1-oxoreductase | NADP + beta-D-Glucose <=> NADPH + H+ + Gluconolactone | cytosol | 1.1.1.119, 1.1.1.47 | ttr:Tter_2119 or dmr:Deima_1274 | -
beta-D-Glucose:NAD+ 1-oxoreductase | NAD + beta-D-Glucose <=> NADH + H+ + Gluconolactone | cytosol | 1.1.1.118, 1.1.1.47 | ttr:Tter_2119 or dmr:Deima_1274 | -
D-Glucono-1,5-lactone lactonohydrolase | H2O + Gluconolactone <=> GLCN + H+ | cytosol | 3.1.1.17 | mut:GVT53_12970 | -
D-Gluconate:Nadp+ 2-Oxidoreductase | GLCN + NADP <=> 2-Dehydro-D-gluconate + NADPH + H+ | cytosol | 1.1.1.215 | enr:H650_14205 | -
Gluconokinase | ATP + GLCN <=> ADP + H+ + 6-Phospho-D-gluconate | cytosol | 2.7.1.12 | kin:AB182_27250 | -
6-Phosphogluconolactonase | 6-phospho-D-glucono-1-5-lactone + H2O <=> 6-Phospho-D-gluconate + H+ | cytosol | 3.1.1.31 | lea:GNG26_06440 | -
6-Phospho-D-gluconate hydro-lyase(2-dehydro-3-deoxy-6-phospho-D-gluconate-forming) | 6-Phospho-D-gluconate => H2O + 2-Dehydro-3-deoxy-D-galactonate 6-phosphate | cytosol | 4.2.1.12 | cro:ROD_18911 | -
ATP:2-dehydro-3-deoxy-D-gluconate 6-phosphotransferase | ATP + 2-keto-3-deoxygluconate <=> ADP + H+ + 2-Dehydro-3-deoxy-D-galactonate 6-phosphate | cytosol | 2.7.1.45 | enf:AKI40_0215 or pse:NH8B_4087 or eclz:LI64_01235 | -
6-phosphoglucose dehydrogenase | NADP + beta-D-Glucose 6-phosphate <=> NADPH + H+ + 6-phospho-D-glucono-1-5-lactone | cytosol | 1.1.1.49 | sbg:SBG_1723 | -
ATP:(R)-glycerate 2-phosphotransferase | ATP + Glycerate <=> ADP + H+ + 2-Phospho-D-glycerate | cytosol | 2.7.1.-, 2.7.1.165, 2.7.1.31 | lew:DAI21_09355 or kin:AB182_28660 | -